SRR9220387.asm1 (Gibbons-Lab/2021_microbiome_course_data): Channel-type facilitator
Organism: an organism or community that the file does not name
3 reactions and 10 genes.
The model file names no subsystems; reactions are grouped by the subsystem or pathway that their identifiers have in BiGG, VMH, KEGG or MetaCyc, so a group may be only a fragment of its pathway.

1. Potassium transport out via proton antiport (Kt3r)
   H+ [extracellular space] + Potassium [cytosol] → H+ [cytosol] + Potassium [extracellular space]
   Genes: k141_89_25

2. Nitrite transport, extracellular (NARK)
   Nitrite [cytosol] ⇌ Nitrite [extracellular space]
   Genes: k141_164_47 or k141_165_30 or k141_20_5 or k141_2_70 or k141_97_120

3. Cation Diffusion Facilitator (Cdf) Tcdb:2.A.4.2.3 (r2465_1)
   Zinc [extracellular space] → Zinc [cytosol]
   Genes: k141_102_66 or k141_129_47 or k141_152_74 or k141_78_12